A KEGG organism pathway
Organism: Chlamydia trachomatis Ia/SotonIa1 (Prokaryotes > Bacteria > Chlamydiota > Chlamydia)
The steps and any description are KEGG's general ones. This genome's genes are matched to them by orthology.

Reactions
  3-Methyl-2-oxobutanoic acid => L-Valine. L-Valine + H2O + NAD+ <=> 3-Methyl-2-oxobutanoic acid + Ammonia + NADH + H+ (R01434, EC 1.4.1.9). Catalysed by leucine dehydrogenase: SOTONIA1_00829.
  (S)-3-Methyl-2-oxopentanoic acid => L-Isoleucine. L-Isoleucine + NAD+ + H2O <=> (S)-3-Methyl-2-oxopentanoic acid + Ammonia + NADH + H+ (R02196, EC 1.4.1.9). Catalysed by leucine dehydrogenase: SOTONIA1_00829.
  L-Leucine <=> 4-Methyl-2-oxopentanoate. L-Leucine + H2O + NAD+ <=> 4-Methyl-2-oxopentanoate + Ammonia + NADH + H+ (R01088, EC 1.4.1.9). Catalysed by leucine dehydrogenase: SOTONIA1_00829.

Name of this pathway: Valine, leucine and isoleucine biosynthesis - Chlamydia trachomatis Ia/SotonIa1
KEGG pathway ctrh00290
Class: Metabolism > Amino acid metabolism
